One subsystem of E. coli iJR904 (bioasp/meneco-pp), a genome-scale metabolic model of an organism or community that the file does not name: 11 reactions.
The model file names no subsystems; reactions are grouped by the subsystem or pathway that their identifiers have in BiGG, VMH, KEGG or MetaCyc, so a group may be only a fragment of its pathway.

- Citrate ⇌ H2O + acon-C in the cytosol. Aconitase (half-reaction A, Citrate hydro-lyase) (EC 4.2.1.3), no gene assigned.
- Citrate → Acetate + Oxaloacetate in the cytosol. Citrate lyase (EC 4.1.3.6), no gene assigned.
- mal-L + NAD+ ⇌ H+ + Oxaloacetate + NADH in the cytosol. Malate dehydrogenase (EC 1.1.1.299, 1.1.1.37), no gene assigned.
- 2-Demethylmenaquinol 8 + Fumarate → Succinate + 2-Demethylmenaquinone 8 in the cytosol. Fumarate reductase (EC 1.3.99.1), no gene assigned.
- ATP C10H12N5O13P3 + CoA + Succinate ⇌ ADP C10H12N5O10P2 + Succinyl-CoA + Phosphate in the cytosol. Succinyl-CoA synthetase (ADP-forming) (EC 6.2.1.5), no gene assigned.
- Fumarate + H2O ⇌ mal-L in the cytosol. Fumarase (EC 4.2.1.2), no gene assigned.
- mal-L + Ubiquinone-8 → Ubiquinol-8 + Oxaloacetate in the cytosol. Malate dehydrogenase (ubiquinone 8 as acceptor), no gene assigned.
- mal-L + Menaquinone 8 → Menaquinol 8 + Oxaloacetate in the cytosol. Malate dehydrogenase (menaquinone 8 as acceptor), no gene assigned.
- Fumarate + Menaquinol 8 → Succinate + Menaquinone 8 in the cytosol. Fumarate reductase, no gene assigned.
- Isocitrate + NADP+ ⇌ CO2 + 2-Oxoglutarate + NADPH in the cytosol. Isocitrate dehydrogenase (NADP) (EC 1.1.1.42), no gene assigned.
- 2-Oxoglutarate + CoA + NAD+ → CO2 + Succinyl-CoA + NADH in the cytosol. 2-Oxogluterate dehydrogenase (EC 1.2.1.52, 1.2.4.2, 1.8.1.4), no gene assigned.

Subsystem: Citric Acid Cycle